Lysine biosynthesis in an organism or community that the file does not name
Subsystem of 1313.39228 (emmamglass/PATHGENN), a genome-scale metabolic model of an organism or community that the file does not name. It holds 13 reactions and 13 genes.
The model file names no subsystems; reactions are grouped by the subsystem or pathway that their identifiers have in BiGG, VMH, KEGG or MetaCyc, so a group may be only a fragment of its pathway.
The model names genes by KEGG entries, such as sst:SSUST3_0784. These are probably homologs, not this organism's own genes.

- N-Succinyl-L-2,6-diaminopimelate + H2O ⇌ Succinate + LL-2,6-Diaminopimelate in the cytosol. N-Succinyl-LL-2,6-diaminoheptanedioate amidohydrolase (EC 3.5.1.18), encoded by sst:SSUST3_0784 or stc:str1127 or sni:INV104_01240.
- N-acetyl-LL-2,6-diaminopimelate + H2O ⇌ LL-2,6-Diaminopimelate + Acetate in the cytosol. N6-Acetyl-LL-2,6-diaminoheptanedioate amidohydrolase (EC 3.5.1.47), encoded by spd:SPD_1922.
- LL-2,6-Diaminopimelate ⇌ meso-2,6-Diaminopimelate in the cytosol. LL-2,6-Diaminoheptanedioate 2-epimerase (EC 5.1.1.7), no gene assigned.
- meso-2,6-Diaminopimelate + H+ → L-Lysine + CO2 in the cytosol. DAP-decarboxylase (EC 4.1.1.20), encoded by spd:SPD_1775.
- Saccharopine + H2O + NAD ⇌ NADH + 2-Oxoglutarate + L-Lysine + H+ in the cytosol. N6-(L-1,3-Dicarboxypropyl)-L-Lysine:Nad+ Oxidoreductase (L-Lysine-Forming) (EC 1.5.1.7), encoded by spn:SP_0919.
- N-acetyl-LL-2,6-diaminopimelate + 2-Oxoglutarate ⇌ L-2-Acetamido-6-oxopimelate + L-Glutamate in the cytosol. Acetyl-L,L-diaminopimelate aminotransferase (EC 2.6.1.-), encoded by spd:SPD_0041.
- L-2-Aminoadipate + 2-Oxoglutarate ⇌ 2-Oxoadipate + L-Glutamate in the cytosol. 2-Aminoadipic Aminotransferase (EC 2.6.1.39), encoded by cthd:CDO33_18285.
- H2O + Acetyl-CoA + tetrahydrodipicolinate ⇌ L-2-Acetamido-6-oxopimelate + CoA in the cytosol. Acetyl-CoA:L-2,3,4,5-tetrahydrodipicolinate N2-acetyltransferase (EC 2.3.1.89), no gene assigned.
- ATP + meso-2,6-Diaminopimelate + UDP-N-acetylmuramoyl-L-alanyl-D-glutamate → UDP-N-acetylmuramoyl-L-alanyl-D-gamma-glutamyl-meso-2-6-diaminopimelate + ADP + Phosphate + H+ in the cytosol. Udp-N-Acetylmuramoyl-L-Alanyl-D-Glutamate:(L)-Meso-2,6-Diaminoheptanedioate Gamma-Ligase (Adp-Forming) (EC 6.3.2.13), no gene assigned.
- Ala-Ala + UDP-N-acetylmuramoyl-L-alanyl-D-gamma-glutamyl-meso-2-6-diaminopimelate + ATP ⇌ ADP + Phosphate + H+ + UDP-N-acetylmuramoyl-L-alanyl-D-glutamyl-6-carboxy-L-lysyl-D-alanyl- D-alanine in the cytosol. UDP-N-acetylmuramoyl-L-alanyl-D-glutamyl-meso-2,6-diaminopimeloyl-D-alanyl-D-alanine synthetase (EC 6.3.2.10, 6.3.2.15), encoded by slac:SKTS_14590 or smb:smi_0616 or halk:CUU95_12670.
- tetrahydrodipicolinate + NAD ⇌ Dihydrodipicolinate + NADH + H+ in the cytosol. (S)-2,3,4,5-tetrahydropyridine-2,6-dicarboxylate:NAD(P)+ oxidoreductase (EC 1.3.1.26), encoded by spn:SP_1555.
- NADP + tetrahydrodipicolinate ⇌ NADPH + H+ + Dihydrodipicolinate in the cytosol. (S)-2,3,4,5-tetrahydropyridine-2,6-dicarboxylate:NAD(P)+ oxidoreductase (EC 1.3.1.26), encoded by spn:SP_1555.
- H2O + Succinyl-CoA + tetrahydrodipicolinate ⇌ N-Succinyl-L-2-amino-6-oxopimelate + CoA in the cytosol. Succinyl-Coa:2,3,4,5-Tetrahydropyridine-2,6-Dicarboxylate N-Succinyltransferase (EC 2.3.1.117), encoded by spn:SP_2097.

Genes: spd:SPD_1775, sst:SSUST3_0784, stc:str1127, sni:INV104_01240, spd:SPD_0041, slac:SKTS_14590, smb:smi_0616, halk:CUU95_12670, spn:SP_1555, spn:SP_2097, spd:SPD_1922, cthd:CDO33_18285, spn:SP_0919